KBase model GCF_000236665.1: Biotin metabolism
Organism: Azospira oryzae PS
3 reactions and 3 genes.
The model file names no subsystems; reactions are grouped by the subsystem or pathway that their identifiers have in BiGG, VMH, KEGG or MetaCyc, so a group may be only a fragment of its pathway.

reaction | equation | compartment | EC | gene rule | PMID
6-Carboxyhexanoyl-CoA:L-alanine C-carboxyhexanoyltransferase (decarboxylating) | L-Alanine + H+ + Pimeloyl-CoA -> CoA + CO2 + 8-Amino-7-oxononanoate | cytosol | 2.3.1.47 | DSUI_RS14090 | -
S-Adenosyl-L-methionine:8-amino-7-oxononanoate aminotransferase | S-Adenosyl-L-methionine + 8-Amino-7-oxononanoate <-> 7-8-Diaminononanoate + S-Adenosyl-4-methylthio-2-oxobutanoate | cytosol | 2.6.1.62 | DSUI_RS14085 | -
7,8-Diaminononanoate:carbon-dioxide cyclo-ligase | ATP + CO2 + 7-8-Diaminononanoate -> ADP + Phosphate + 3 H+ + Dethiobiotin | cytosol | 6.3.3.3 | DSUI_RS14105 | -

Genes: DSUI_RS14085, DSUI_RS14105, DSUI_RS14090